# Cardiolipin Biosynthesis CL(a-13:0/i-12:0/i-24:0/a-21:0) (SMP0045566, PW046472)

Organism: Homo sapiens
Category: Disease

## Description
Cardiolipin (CL) is an important component of the inner mitochondrial membrane where it constitutes about 20% of the total lipid composition. It is essential for the optimal function of numerous enzymes that are involved in mitochondrial energy metabolism. (Wikipedia) Cardiolipin biosynthesis occurs mainly in the mitochondria, but there also exists an alternative synthesis route for CDP-diacylglycerol that takes place in the endoplasmic reticulum. This second route may supplement this pathway. All membrane-localized enzymes are coloured dark green in the image. First, dihydroxyacetone phosphate (or glycerone phosphate) from glycolysis is used by the cytosolic enzyme glycerol-3-phosphate dehydrogenase [NAD(+)] to synthesize sn-glycerol 3-phosphate. Second, the mitochondrial outer membrane enzyme glycerol-3-phosphate acyltransferase esterifies an acyl-group to the sn-1 position of sn-glycerol 3-phosphate to form 1-acyl-sn-glycerol 3-phosphate (lysophosphatidic acid or LPA). Third, the enzyme 1-acyl-sn-glycerol-3-phosphate acyltransferase converts LPA into phosphatidic acid (PA or 1,2-diacyl-sn-glycerol 3-phosphate) by esterifying an acyl-group to the sn-2 position of the glycerol backbone. PA is then transferred to the inner mitochondrial membrane to continue cardiolipin synthesis. Fourth, magnesium-dependent phosphatidate cytidylyltransferase catalyzes the conversion of PA into CDP-diacylglycerol. Fifth, CDP-diacylglycerol--glycerol-3-phosphate 3-phosphatidyltransferase synthesizes phosphatidylglycerophosphate (PGP). Sixth, phosphatidylglycerophosphatase and protein-tyrosine phosphatase dephosphorylates PGP to form phosphatidylglycerol (PG). Last, cardiolipin synthase catalyzes the synthesis of cardiolipin by transferring a phosphatidyl group from a second CDP-diacylglycerol to PG. It requires a divalent metal cation cofactor. Newly synthesized cardiolipins undergo remodeling, a process carried out by the enzyme tafazzin. A mutated tafazzin gene disrupts this post-synthetic remodeling and causes Barth syndrome (BTHS), an X-linked human disease (PMID: 16973164). BTHS patients seem to lack acyl specificity and consequently, many potential cardiolipin species can exist (PMID: 16226238).

## Reactions and transport
1. NADH + Dihydroxyacetone phosphate + Hydrogen Ion => NAD + Glycerol 3-phosphate; catalyst: Glycerol-3-phosphate dehydrogenase [NAD(+)], cytoplasmic (GPD1)
2. Anteisotridecanoyl-CoA + Glycerol 3-phosphate => Coenzyme A + LPA(a-13:0/0:0); catalyst: Glycerol-3-phosphate acyltransferase 1, mitochondrial (GPAM)
3. Isododecanoyl-CoA + LPA(a-13:0/0:0) => Coenzyme A + PA(a-13:0/i-12:0); catalyst: 1-acyl-sn-glycerol-3-phosphate acyltransferase epsilon (AGPAT5)
4. PA(a-13:0/i-12:0) + Cytidine triphosphate => CDP-DG(a-13:0/i-12:0) + Pyrophosphate; catalyst: Phosphatidate cytidylyltransferase 2 (CDS2); EC 2.7.7.41
5. CDP-DG(a-13:0/i-12:0) + Glycerol 3-phosphate => Cytidine monophosphate + PGP(a-13:0/i-12:0); catalyst: CDP-diacylglycerol--glycerol-3-phosphate 3-phosphatidyltransferase, mitochondrial (PGS1); EC 2.7.8.5
6. Water + PGP(a-13:0/i-12:0) => PG(a-13:0/i-12:0) + Phosphate; catalyst: Phosphatidylglycerophosphatase and protein-tyrosine phosphatase 1 (PTPMT1)
7. CDP-DG(i-24:0/a-21:0) + PG(a-13:0/i-12:0) => Cytidine monophosphate + CL(a-13:0/i-12:0/i-24:0/a-21:0); catalyst: Cardiolipin synthase (CRLS1)

## Linked pathways
Glycolysis via Dihydroxyacetone phosphate

## Proteins
Phosphatidate cytidylyltransferase 2 (CDS2, O95674); Cardiolipin synthase (CRLS1, Q9UJA2); CDP-diacylglycerol--glycerol-3-phosphate 3-phosphatidyltransferase, mitochondrial (PGS1, Q32NB8); Glycerol-3-phosphate acyltransferase 1, mitochondrial (GPAM, Q9HCL2); Glycerol-3-phosphate dehydrogenase [NAD(+)], cytoplasmic (GPD1, P21695); Phosphatidylglycerophosphatase and protein-tyrosine phosphatase 1 (PTPMT1, Q8WUK0); 1-acyl-sn-glycerol-3-phosphate acyltransferase epsilon (AGPAT5, Q9NUQ2)

## Metabolites
Anteisotridecanoyl-CoA; CDP-DG(a-13:0/i-12:0); CDP-DG(i-24:0/a-21:0); CL(a-13:0/i-12:0/i-24:0/a-21:0); Coenzyme A; Cytidine monophosphate; Cytidine triphosphate; Dihydroxyacetone phosphate; Glycerol 3-phosphate; Hydrogen Ion; Isododecanoyl-CoA; LPA(a-13:0/0:0); NAD; NADH; PA(a-13:0/i-12:0); PG(a-13:0/i-12:0); PGP(a-13:0/i-12:0); Phosphate; Pyrophosphate; Water

## References
PMID 16678169, PMID 21173190, PMID 22409430, PMID 18238778, PMID 16460752, PMID 24549054, PMID 7772607, PMID 14702039, PMID 17974005